iECABU_c1320 (pascalaldo/bigg_models_data): Cell Envelope Biosynthesis
Organism: an organism or community that the file does not name
134 reactions and 53 genes.

1. 3-oxoacyl-[acyl-carrier-protein] reductase (n-C4:0), EC 1.1.1.100
   H+ + Acetoacetyl-ACP + NADPH <=> (3R)-3-Hydroxyacyl-[acyl-carrier protein] + NADP+  (cytosol)
   Genes: ECABU_c13060

2. 3-hydroxyacyl-[acyl-carrier-protein] dehydratase (n-C4:0), EC 4.2.1.58
   (3R)-3-Hydroxyacyl-[acyl-carrier protein] => But-2-enoyl-[acyl-carrier protein] + H2O  (cytosol)
   Genes: ECABU_c09860 or ECABU_c01930

3. enoyl-[acyl-carrier-protein] reductase (NADH) (n-C4:0), EC 2.3.1.-
   But-2-enoyl-[acyl-carrier protein] + H+ + NADH => Butyryl-ACP (n-C4:0ACP) + NAD+  (cytosol)
   Genes: ECABU_c15740

4. 3-oxoacyl-[acyl-carrier-protein] synthase (n-C6:0), EC 2.3.1.86
   H+ + Butyryl-ACP (n-C4:0ACP) + Malonyl-[acyl-carrier protein] => CO2 + acyl carrier protein + 3-Oxohexanoyl-[acyl-carrier protein]  (cytosol)
   Genes: ECABU_c13085 or ECABU_c26560

5. 3-oxoacyl-[acyl-carrier-protein] reductase (n-C6:0), EC 1.1.1.100, 2.3.1.-, 2.3.1.85
   H+ + NADPH + 3-Oxohexanoyl-[acyl-carrier protein] <=> (R)-3-Hydroxyhexanoyl-[acyl-carrier protein] + NADP+  (cytosol)
   Genes: ECABU_c13060

6. 3-hydroxyacyl-[acyl-carrier-protein] dehydratase (n-C6:0), EC 2.3.1.-, 2.3.1.85, 2.3.1.86
   (R)-3-Hydroxyhexanoyl-[acyl-carrier protein] => trans-Hex-2-enoyl-[acyl-carrier protein] + H2O  (cytosol)
   Genes: ECABU_c09860 or ECABU_c01930

7. enoyl-[acyl-carrier-protein] reductase (NADH) (n-C6:0), EC 2.3.1.-
   trans-Hex-2-enoyl-[acyl-carrier protein] + H+ + NADH => NAD+ + Hexanoyl-ACP (n-C6:0ACP)  (cytosol)
   Genes: ECABU_c15740

8. 3-oxoacyl-[acyl-carrier-protein] synthase (n-C8:0), EC 2.3.1.86
   H+ + Hexanoyl-ACP (n-C6:0ACP) + Malonyl-[acyl-carrier protein] => 3-Oxooctanoyl-[acyl-carrier protein] + CO2 + acyl carrier protein  (cytosol)
   Genes: ECABU_c26560 or ECABU_c13085

9. 3-oxoacyl-[acyl-carrier-protein] reductase (n-C8:0), EC 1.1.1.100, 2.3.1.-, 2.3.1.85
   3-Oxooctanoyl-[acyl-carrier protein] + H+ + NADPH <=> (R)-3-Hydroxyoctanoyl-[acyl-carrier protein] + NADP+  (cytosol)
   Genes: ECABU_c13060

10. 3-hydroxyacyl-[acyl-carrier-protein] dehydratase (n-C8:0), EC 2.3.1.-, 2.3.1.85, 2.3.1.86
   (R)-3-Hydroxyoctanoyl-[acyl-carrier protein] => trans-Oct-2-enoyl-[acyl-carrier protein] + H2O  (cytosol)
   Genes: ECABU_c09860 or ECABU_c01930

11. enoyl-[acyl-carrier-protein] reductase (NADH) (n-C8:0), EC 2.3.1.-
   trans-Oct-2-enoyl-[acyl-carrier protein] + H+ + NADH => Octanoyl-ACP (n-C8:0ACP) + NAD+  (cytosol)
   Genes: ECABU_c15740

12. 3-oxoacyl-[acyl-carrier-protein] synthase (n-C10:0), EC 2.3.1.86
   Octanoyl-ACP (n-C8:0ACP) + H+ + Malonyl-[acyl-carrier protein] => 3-Oxodecanoyl-[acyl-carrier protein] + CO2 + acyl carrier protein  (cytosol)
   Genes: ECABU_c26560 or ECABU_c13085

13. 3-oxoacyl-[acyl-carrier-protein] reductase (n-C10:0), EC 1.1.1.100, 2.3.1.-, 2.3.1.85
   3-Oxodecanoyl-[acyl-carrier protein] + H+ + NADPH <=> (R)-3-Hydroxydecanoyl-[acyl-carrier protein] + NADP+  (cytosol)
   Genes: ECABU_c13060

14. 3-hydroxyacyl-[acyl-carrier-protein] dehydratase (n-C10:0), EC 2.3.1.-, 2.3.1.85, 2.3.1.86
   (R)-3-Hydroxydecanoyl-[acyl-carrier protein] => trans-Dec-2-enoyl-[acyl-carrier protein] + H2O  (cytosol)
   Genes: ECABU_c09860 or ECABU_c01930

15. enoyl-[acyl-carrier-protein] reductase (NADH) (n-C10:0), EC 2.3.1.-
   trans-Dec-2-enoyl-[acyl-carrier protein] + H+ + NADH => Decanoyl-ACP (n-C10:0ACP) + NAD+  (cytosol)
   Genes: ECABU_c15740

16. 3-oxoacyl-[acyl-carrier-protein] synthase (n-C12:0), EC 2.3.1.86
   Decanoyl-ACP (n-C10:0ACP) + H+ + Malonyl-[acyl-carrier protein] => 3-Oxododecanoyl-[acyl-carrier protein] + CO2 + acyl carrier protein  (cytosol)
   Genes: ECABU_c13085 or ECABU_c26560

17. 3-oxoacyl-[acyl-carrier-protein] reductase (n-C12:0), EC 1.1.1.100, 2.3.1.-, 2.3.1.85
   3-Oxododecanoyl-[acyl-carrier protein] + H+ + NADPH <=> (R)-3-Hydroxydodecanoyl-[acyl-carrier protein] + NADP+  (cytosol)
   Genes: ECABU_c13060

18. 3-hydroxyacyl-[acyl-carrier-protein] dehydratase (n-C12:0), EC 2.3.1.-, 2.3.1.85, 2.3.1.86
   (R)-3-Hydroxydodecanoyl-[acyl-carrier protein] => H2O + trans-Dodec-2-enoyl-[acyl-carrier protein]  (cytosol)
   Genes: ECABU_c01930 or ECABU_c09860

19. enoyl-[acyl-carrier-protein] reductase (NADH) (n-C12:0), EC 2.3.1.-
   trans-Dodec-2-enoyl-[acyl-carrier protein] + H+ + NADH => NAD+ + Dodecanoyl-ACP (n-C12:0ACP)  (cytosol)
   Genes: ECABU_c15740

20. 3-oxoacyl-[acyl-carrier-protein] synthase (n-C14:0), EC 2.3.1.86
   Dodecanoyl-ACP (n-C12:0ACP) + H+ + Malonyl-[acyl-carrier protein] => CO2 + acyl carrier protein + 3-Oxotetradecanoyl-[acyl-carrier protein]  (cytosol)
   Genes: ECABU_c26560 or ECABU_c13085

21. 3-oxoacyl-[acyl-carrier-protein] reductase (n-C14:0), EC 1.1.1.100, 2.3.1.-, 2.3.1.85
   H+ + 3-Oxotetradecanoyl-[acyl-carrier protein] + NADPH <=> (R)-3-Hydroxytetradecanoyl-[acyl-carrier protein] + NADP+  (cytosol)
   Genes: ECABU_c13060

22. 3-hydroxyacyl-[acyl-carrier-protein] dehydratase (n-C14:0), EC 2.3.1.-, 2.3.1.85, 2.3.1.86
   (R)-3-Hydroxytetradecanoyl-[acyl-carrier protein] => H2O + trans-Tetradec-2-enoyl-[acyl-carrier protein]  (cytosol)
   Genes: ECABU_c09860 or ECABU_c01930

23. enoyl-[acyl-carrier-protein] reductase (NADH) (n-C14:0), EC 2.3.1.-
   H+ + trans-Tetradec-2-enoyl-[acyl-carrier protein] + NADH => NAD+ + Myristoyl-ACP (n-C14:0ACP)  (cytosol)
   Genes: ECABU_c15740

24. 3-oxoacyl-[acyl-carrier-protein] synthase (n-C16:0), EC 2.3.1.86
   H+ + Myristoyl-ACP (n-C14:0ACP) + Malonyl-[acyl-carrier protein] => CO2 + acyl carrier protein + 3-Oxohexadecanoyl-[acyl-carrier protein]  (cytosol)
   Genes: ECABU_c26560 or ECABU_c13085

25. 3-oxoacyl-[acyl-carrier-protein] reductase (n-C16:0), EC 1.1.1.100, 2.3.1.-, 2.3.1.85
   H+ + NADPH + 3-Oxohexadecanoyl-[acyl-carrier protein] <=> R-3-hydroxypalmitoyl-[acyl-carrier protein] + NADP+  (cytosol)
   Genes: ECABU_c13060

26. 3-hydroxyacyl-[acyl-carrier-protein] dehydratase (n-C16:0), EC 2.3.1.-, 2.3.1.85, 2.3.1.86
   R-3-hydroxypalmitoyl-[acyl-carrier protein] => trans-Hexadec-2-enoyl-[acyl-carrier protein] + H2O  (cytosol)
   Genes: ECABU_c09860 or ECABU_c01930

27. enoyl-[acyl-carrier-protein] reductase (NADH) (n-C16:0), EC 1.3.1.9
   H+ + trans-Hexadec-2-enoyl-[acyl-carrier protein] + NADH => Palmitoyl-ACP (n-C16:0ACP) + NAD+  (cytosol)
   Genes: ECABU_c15740

28. 3-oxoacyl-[acyl-carrier-protein] synthase (n-C18:0), EC 2.3.1.41
   Palmitoyl-ACP (n-C16:0ACP) + H+ + Malonyl-[acyl-carrier protein] => CO2 + acyl carrier protein + 3-Oxooctadecanoyl-[acyl-carrier protein]  (cytosol)
   Genes: ECABU_c13085 or ECABU_c26560

29. 3-oxoacyl-[acyl-carrier-protein] reductase (n-C18:0), EC 1.1.1.100
   H+ + 3-Oxooctadecanoyl-[acyl-carrier protein] + NADPH <=> NADP+ + (R)-3-Hydroxyoctadecanoyl-[acyl-carrier protein]  (cytosol)
   Genes: ECABU_c13060

30. 3-hydroxyacyl-[acyl-carrier-protein] dehydratase (n-C18:0), EC 2.3.1.-, 4.2.1.-, 4.2.1.61
   (R)-3-Hydroxyoctadecanoyl-[acyl-carrier protein] => H2O + trans-octadec-2-enoyl-[acyl-carrier protein]  (cytosol)
   Genes: ECABU_c09860 or ECABU_c01930

31. enoyl-[acyl-carrier-protein] reductase (NADH) (n-C18:0), EC 1.3.1.9
   trans-octadec-2-enoyl-[acyl-carrier protein] + H+ + NADH => Octadecanoyl-ACP (n-C18:0ACP) + NAD+  (cytosol)
   Genes: ECABU_c15740

32. enoyl-[acyl-carrier-protein] reductase (NADPH) (n-C18:0), EC 1.3.1.10
   trans-octadec-2-enoyl-[acyl-carrier protein] + H+ + NADPH => Octadecanoyl-ACP (n-C18:0ACP) + NADP+  (cytosol)
   Genes: ECABU_c15740

33. acyl-[acyl-carrier-protein] synthetase (n-C14:0), EC 6.2.1.20
   tetradecanoate (n-C14:0) + acyl carrier protein + ATP => Diphosphate + AMP + Myristoyl-ACP (n-C14:0ACP)  (cytosol)
   Genes: ECABU_c31330 and acpP

34. fatty-acyl-ACP hydrolase, EC 3.1.2.14
   H2O + Myristoyl-ACP (n-C14:0ACP) => tetradecanoate (n-C14:0) + acyl carrier protein + H+  (cytosol)
   Genes: ECABU_c04820

35. acyl-[acyl-carrier-protein] synthetase  (n-C14:1), EC 6.2.1.20
   tetradecenoate (n-C14:1) + acyl carrier protein + ATP => Diphosphate + AMP + cis-tetradec-7-enoyl-[acyl-carrier protein] (n-C14:1)  (cytosol)
   Genes: ECABU_c31330 and acpP

36. 3-oxoacyl-[acyl-carrier-protein] synthase (n-C16:1), EC 2.3.1.41
   H+ + Malonyl-[acyl-carrier protein] + cis-tetradec-7-enoyl-[acyl-carrier protein] (n-C14:1) => CO2 + acyl carrier protein + 3-oxo-cis-palm-9-eoyl-[acyl-carrier protein]  (cytosol)
   Genes: ECABU_c26560

37. 3-oxoacyl-[acyl-carrier-protein] reductase (n-C16:1), EC 1.1.1.100
   H+ + NADPH + 3-oxo-cis-palm-9-eoyl-[acyl-carrier protein] => NADP+ + (R)-3-hydroxy-cis-palm-9-eoyl-[acyl-carrier protein]  (cytosol)
   Genes: ECABU_c13060

38. 3-hydroxyacyl-[acyl-carrier-protein] dehydratase (n-C16:1), EC 4.2.1.61
   (R)-3-hydroxy-cis-palm-9-eoyl-[acyl-carrier protein] => trans-3-cis-9-palmitoleoyl-[acyl-carrier protein] + H2O  (cytosol)
   Genes: ECABU_c01930 or ECABU_c09860

39. enoyl-[acyl-carrier-protein] reductase (NADH) (n-C16:1), EC 1.3.1.9
   trans-3-cis-9-palmitoleoyl-[acyl-carrier protein] + H+ + NADH => cis-hexadec-9-enoyl-[acyl-carrier protein] (n-C16:1) + NAD+  (cytosol)
   Genes: ECABU_c15740

40. 3-oxoacyl-[acyl-carrier-protein] synthase (n-C18:1), EC 2.3.1.179
   cis-hexadec-9-enoyl-[acyl-carrier protein] (n-C16:1) + H+ + Malonyl-[acyl-carrier protein] => 3-oxo-cis-vacc-11-enoyl-[acyl-carrier protein] + CO2 + acyl carrier protein  (cytosol)
   Genes: ECABU_c13085

41. 3-oxoacyl-[acyl-carrier-protein] reductase (n-C18:1), EC 1.1.1.100
   3-oxo-cis-vacc-11-enoyl-[acyl-carrier protein] + H+ + NADPH => (R)-3-hydroxy-cis-vacc-11-enoyl-[acyl-carrier protein] + NADP+  (cytosol)
   Genes: ECABU_c13060

42. 3-hydroxyacyl-[acyl-carrier-protein] dehydratase (n-C18:1), EC 4.2.1.61
   (R)-3-hydroxy-cis-vacc-11-enoyl-[acyl-carrier protein] => H2O + trans-3-cis-11-vacceoyl-[acyl-carrier protein]  (cytosol)
   Genes: ECABU_c09860 or ECABU_c01930

43. enoyl-[acyl-carrier-protein] reductase (NADH) (n-C18:1), EC 1.3.1.9
   trans-3-cis-11-vacceoyl-[acyl-carrier protein] + H+ + NADH => cis-octadec-11-enoyl-[acyl-carrier protein] (n-C18:1) + NAD+  (cytosol)
   Genes: ECABU_c15740

44. enoyl-[acyl-carrier-protein] reductase (NADPH) (n-C18:1), EC 1.3.1.10
   H+ + NADPH + trans-3-cis-11-vacceoyl-[acyl-carrier protein] => cis-octadec-11-enoyl-[acyl-carrier protein] (n-C18:1) + NADP+  (cytosol)
   Genes: ECABU_c15740

45. acyl-[acyl-carrier-protein] synthetase  (n-C16:0), EC 6.2.1.20
   acyl carrier protein + Hexadecanoate (n-C16:0) + ATP => Palmitoyl-ACP (n-C16:0ACP) + Diphosphate + AMP  (cytosol)
   Genes: ECABU_c31330 and acpP

46. fatty-acyl-ACP hydrolase, EC 3.1.2.14
   Palmitoyl-ACP (n-C16:0ACP) + H2O => acyl carrier protein + H+ + Hexadecanoate (n-C16:0)  (cytosol)
   Genes: ECABU_c04820

47. acyl-[acyl-carrier-protein] synthetase  (n-C16:1)
   acyl carrier protein + Hexadecenoate (n-C16:1) + ATP => Diphosphate + AMP + cis-hexadec-9-enoyl-[acyl-carrier protein] (n-C16:1)  (cytosol)
   Genes: ECABU_c31330 and acpP

48. fatty-acyl-ACP hydrolase, EC 3.1.2.14
   cis-hexadec-9-enoyl-[acyl-carrier protein] (n-C16:1) + H2O => acyl carrier protein + H+ + Hexadecenoate (n-C16:1)  (cytosol)
   Genes: ECABU_c04820

49. acyl-[acyl-carrier-protein] synthetase  (n-C18:1)
   acyl carrier protein + octadecenoate (n-C18:1) + ATP => cis-octadec-11-enoyl-[acyl-carrier protein] (n-C18:1) + Diphosphate + AMP  (cytosol)
   Genes: ECABU_c31330 and acpP

50. acyl-[acyl-carrier-protein] synthetase  (n-C18:0), EC 6.2.1.20
   acyl carrier protein + octadecanoate (n-C18:0) + ATP => Diphosphate + Octadecanoyl-ACP (n-C18:0ACP) + AMP  (cytosol)
   Genes: ECABU_c31330 and acpP

51. acyl-[acyl-carrier-protein] synthetase  (n-C12:0), EC 6.2.1.
   Dodecanoate (n-C12:0) + acyl carrier protein + ATP => Diphosphate + AMP + Dodecanoyl-ACP (n-C12:0ACP)  (cytosol)
   Genes: ECABU_c31330 and acpP

52. fatty-acyl-ACP hydrolase, EC 3.1.2.21
   Dodecanoyl-ACP (n-C12:0ACP) + H2O => Dodecanoate (n-C12:0) + acyl carrier protein + H+  (cytosol)
   Genes: ECABU_c04820

53. acyl-[acyl-carrier-protein] synthetase  (n-C10:0), EC 6.2.1.20
   acyl carrier protein + Decanoate (n-C10:0) + ATP => Diphosphate + Decanoyl-ACP (n-C10:0ACP) + AMP  (cytosol)
   Genes: ECABU_c31330 and acpP

54. fatty-acyl-ACP hydrolase, EC 3.1.2.21
   Decanoyl-ACP (n-C10:0ACP) + H2O => acyl carrier protein + H+ + Decanoate (n-C10:0)  (cytosol)
   Genes: ECABU_c04820

55. acyl-[acyl-carrier-protein] synthetase  (n-C8:0), EC 6.2.1.
   octanoate (n-C8:0) + acyl carrier protein + ATP => Octanoyl-ACP (n-C8:0ACP) + Diphosphate + AMP  (cytosol)
   Genes: ECABU_c31330 and acpP

56. fatty-acyl-ACP hydrolase, EC 3.1.2.21
   Octanoyl-ACP (n-C8:0ACP) + H2O => octanoate (n-C8:0) + acyl carrier protein + H+  (cytosol)
   Genes: ECABU_c04820

57. enoyl-[acyl-carrier-protein] reductase (NADPH) (n-C16:1), EC 1.3.1.10
   trans-3-cis-9-palmitoleoyl-[acyl-carrier protein] + H+ + NADPH => cis-hexadec-9-enoyl-[acyl-carrier protein] (n-C16:1) + NADP+  (cytosol)
   Genes: ECABU_c15740

58. fatty-acyl-ACP hydrolase, EC 3.1.2.14
   H2O + cis-tetradec-7-enoyl-[acyl-carrier protein] (n-C14:1) => acyl carrier protein + H+ + tetradecenoate (n-C14:1)  (cytosol)
   Genes: ECABU_c04820

59. enoyl-[acyl-carrier-protein] reductase (NADPH) (n-C16:0), EC 1.3.1.10
   H+ + trans-Hexadec-2-enoyl-[acyl-carrier protein] + NADPH => Palmitoyl-ACP (n-C16:0ACP) + NADP+  (cytosol)
   Genes: ECABU_c15740

60. enoyl-[acyl-carrier-protein] reductase (NADPH) (n-C14:0), EC 2.3.1.86
   H+ + trans-Tetradec-2-enoyl-[acyl-carrier protein] + NADPH => NADP+ + Myristoyl-ACP (n-C14:0ACP)  (cytosol)
   Genes: ECABU_c15740

61. enoyl-[acyl-carrier-protein] reductase (NADPH) (n-C12:0), EC 2.3.1.86
   trans-Dodec-2-enoyl-[acyl-carrier protein] + H+ + NADPH => Dodecanoyl-ACP (n-C12:0ACP) + NADP+  (cytosol)
   Genes: ECABU_c15740

62. enoyl-[acyl-carrier-protein] reductase (NADPH) (n-C10:0), EC 2.3.1.86
   trans-Dec-2-enoyl-[acyl-carrier protein] + H+ + NADPH => Decanoyl-ACP (n-C10:0ACP) + NADP+  (cytosol)
   Genes: ECABU_c15740

63. trans-2-decenoyl-ACP isomerase
   trans-Dec-2-enoyl-[acyl-carrier protein] <=> cis-dec-3-enoyl-[acyl-carrier protein] (n-C10:1)  (cytosol)
   Genes: ECABU_c09860

64. 3-oxoacyl-[acyl-carrier-protein] synthase (n-C12:1), EC 2.3.1.41
   H+ + Malonyl-[acyl-carrier protein] + cis-dec-3-enoyl-[acyl-carrier protein] (n-C10:1) => CO2 + 3-oxo-cis-dodec-5-enoyl-[acyl-carrier protein] + acyl carrier protein  (cytosol)
   Genes: ECABU_c26560

65. 3-oxoacyl-[acyl-carrier-protein] reductase (n-C12:1), EC 1.1.1.100
   H+ + 3-oxo-cis-dodec-5-enoyl-[acyl-carrier protein] + NADPH => (R)-3-hydroxy-cis-dodec-5-enoyl-[acyl-carrier protein] + NADP+  (cytosol)
   Genes: ECABU_c13060

66. 3-hydroxyacyl-[acyl-carrier-protein] dehydratase (n-C12:1), EC 4.2.1.61
   (R)-3-hydroxy-cis-dodec-5-enoyl-[acyl-carrier protein] => trans-3-cis-5-dodecenoyl-[acyl-carrier protein] + H2O  (cytosol)
   Genes: ECABU_c01930 or ECABU_c09860

67. enoyl-[acyl-carrier-protein] reductase (NADH) (n-C12:1), EC 1.3.1.9
   trans-3-cis-5-dodecenoyl-[acyl-carrier protein] + H+ + NADH => NAD+ + cis-dodec-5-enoyl-[acyl-carrier protein] (n-C12:1)  (cytosol)
   Genes: ECABU_c15740

68. 3-oxoacyl-[acyl-carrier-protein] synthase (n-C14:1), EC 2.3.1.41
   H+ + cis-dodec-5-enoyl-[acyl-carrier protein] (n-C12:1) + Malonyl-[acyl-carrier protein] => 3-oxo-cis-myristol-7-eoyl-[acyl-carrier protein] + CO2 + acyl carrier protein  (cytosol)
   Genes: ECABU_c26560

69. 3-oxoacyl-[acyl-carrier-protein] reductase (n-C14:1), EC 1.1.1.100
   3-oxo-cis-myristol-7-eoyl-[acyl-carrier protein] + H+ + NADPH => (R)-3-hydroxy-cis-myristol-7-eoyl-[acyl-carrier protein] + NADP+  (cytosol)
   Genes: ECABU_c13060

70. 3-hydroxyacyl-[acyl-carrier-protein] dehydratase (n-C14:1), EC 4.2.1.61
   (R)-3-hydroxy-cis-myristol-7-eoyl-[acyl-carrier protein] => H2O + trans-3-cis-7-myristoleoyl-[acyl-carrier protein]  (cytosol)
   Genes: ECABU_c09860 or ECABU_c01930

71. enoyl-[acyl-carrier-protein] reductase (NADH) (n-C14:1), EC 1.3.1.9
   trans-3-cis-7-myristoleoyl-[acyl-carrier protein] + H+ + NADH => NAD+ + cis-tetradec-7-enoyl-[acyl-carrier protein] (n-C14:1)  (cytosol)
   Genes: ECABU_c15740

72. enoyl-[acyl-carrier-protein] reductase (NADPH) (n-C14:1), EC 1.3.1.10
   trans-3-cis-7-myristoleoyl-[acyl-carrier protein] + H+ + NADPH => NADP+ + cis-tetradec-7-enoyl-[acyl-carrier protein] (n-C14:1)  (cytosol)
   Genes: ECABU_c15740

73. enoyl-[acyl-carrier-protein] reductase (NADPH) (n-C12:1), EC 1.3.1.10
   trans-3-cis-5-dodecenoyl-[acyl-carrier protein] + H+ + NADPH => cis-dodec-5-enoyl-[acyl-carrier protein] (n-C12:1) + NADP+  (cytosol)
   Genes: ECABU_c15740

74. enoyl-[acyl-carrier-protein] reductase (NADPH) (n-C8:0), EC 2.3.1.86
   trans-Oct-2-enoyl-[acyl-carrier protein] + H+ + NADPH => Octanoyl-ACP (n-C8:0ACP) + NADP+  (cytosol)
   Genes: ECABU_c15740

75. enoyl-[acyl-carrier-protein] reductase (NADPH) (n-C6:0), EC 2.3.1.86
   trans-Hex-2-enoyl-[acyl-carrier protein] + H+ + NADPH => Hexanoyl-ACP (n-C6:0ACP) + NADP+  (cytosol)
   Genes: ECABU_c15740

76. enoyl-[acyl-carrier-protein] reductase (NADPH) (n-C4:0), EC 2.3.1.86
   But-2-enoyl-[acyl-carrier protein] + H+ + NADPH => Butyryl-ACP (n-C4:0ACP) + NADP+  (cytosol)
   Genes: ECABU_c15740

77. D-alanine-D-alanine ligase (reversible), EC 6.3.2.4
   2 D-Alanine + ATP <=> ADP + Phosphate + D-Alanyl-D-alanine + H+  (cytosol)
   Genes: ECABU_c04590 or ECABU_c00970

78. UDP-N-acetylmuramoyl-L-alanyl-D-glutamyl-meso-2,6-diaminopimeloyl-D-alanyl-D-alanine synthetase, EC 6.3.2.10
   UDP-N-acetylmuramoyl-L-alanyl-D-gamma-glutamyl-meso-2,6-diaminopimelate + D-Alanyl-D-alanine + ATP => ADP + Phosphate + H+ + UDP-N-acetylmuramoyl-L-alanyl-D-glutamyl-meso-2,6-diaminopimeloyl-D-alanyl-D-alanine  (cytosol)
   Genes: ECABU_c00910

79. phospho-N-acetylmuramoyl-pentapeptide-transferase (meso-2,6-diaminopimelate), EC 2.7.8.13
   Undecaprenyl phosphate + UDP-N-acetylmuramoyl-L-alanyl-D-glutamyl-meso-2,6-diaminopimeloyl-D-alanyl-D-alanine => UMP + Undecaprenyl-diphospho-N-acetylmuramoyl-L-alanyl-D-glutamyl-meso-2,6-diaminopimeloyl-D-alanyl-D-alanine  (cytosol)
   Genes: ECABU_c00920

80. UDP-N-acetylglucosamine-N-acetylmuramyl-(pentapeptide)pyrophosphoryl-undecaprenol N-acetylglucosamine transferase, EC 2.4.1.227
   UDP-N-acetyl-D-glucosamine + Undecaprenyl-diphospho-N-acetylmuramoyl-L-alanyl-D-glutamyl-meso-2,6-diaminopimeloyl-D-alanyl-D-alanine => UDP + H+ + Undecaprenyl-diphospho-N-acetylmuramoyl-(N-acetylglucosamine)-L-ala-D-glu-meso-2,6-diaminopimeloyl-D-ala-D-ala  (cytosol)
   Genes: ECABU_c00950

81. Ethanolamine ammonia-lyase, EC 4.3.1.7
   Ethanolamine => Acetaldehyde + Ammonium  (cytosol)
   Genes: ECABU_c27590 and ECABU_c27600

82. fatty-acid-CoA ligase (decanoate transport via vectoral Co-A coupling)
   CoA [cytosol] + Decanoate (n-C10:0) [periplasm] + H+ [periplasm] + ATP [cytosol] => Diphosphate [cytosol] + Decanoyl-CoA (n-C10:0CoA) [cytosol] + H+ [cytosol] + AMP [cytosol]
   Genes: ECABU_c20630 or ECABU_c19550

83. fatty-acid-CoA thioesterase (decanoate), EC 3.1.2.2
   Decanoyl-CoA (n-C10:0CoA) + H2O => CoA + H+ + Decanoate (n-C10:0)  (cytosol)
   Genes: ECABU_c05350

84. fatty-acid-CoA ligase (dodecanoate transport via vectoral Co-A coupling)
   CoA [cytosol] + Dodecanoate (n-C12:0) [periplasm] + H+ [periplasm] + ATP [cytosol] => Diphosphate [cytosol] + H+ [cytosol] + AMP [cytosol] + Dodecanoyl-CoA (n-C12:0CoA) [cytosol]
   Genes: ECABU_c19550 or ECABU_c20630

85. fatty-acid-CoA thioesterase (dodecanoate), EC 3.1.2.2
   Dodecanoyl-CoA (n-C12:0CoA) + H2O => CoA + Dodecanoate (n-C12:0) + H+  (cytosol)
   Genes: ECABU_c05350

86. fatty-acid-CoA ligase (tetradecanoate transport via vectoral Co-A coupling)
   CoA [cytosol] + H+ [periplasm] + tetradecanoate (n-C14:0) [periplasm] + ATP [cytosol] => Diphosphate [cytosol] + Tetradecanoyl-CoA (n-C14:0CoA) [cytosol] + H+ [cytosol] + AMP [cytosol]
   Genes: ECABU_c19550 or ECABU_c20630

87. fatty-acid-CoA thioesterase (tetradecanoate), EC 3.1.2.2
   Tetradecanoyl-CoA (n-C14:0CoA) + H2O => CoA + tetradecanoate (n-C14:0) + H+  (cytosol)
   Genes: ECABU_c05350

88. fatty-acid-CoA ligase (tetradecenoate transport via vectoral Co-A coupling)
   CoA [cytosol] + H+ [periplasm] + tetradecenoate (n-C14:1) [periplasm] + ATP [cytosol] => Diphosphate [cytosol] + H+ [cytosol] + AMP [cytosol] + Tetradecenoyl-CoA (n-C14:1CoA) [cytosol]
   Genes: ECABU_c19550 or ECABU_c20630

89. fatty-acid-CoA thioesterase (tetradecenoate)
   Tetradecenoyl-CoA (n-C14:1CoA) + H2O => CoA + tetradecenoate (n-C14:1) + H+  (cytosol)
   Genes: ECABU_c05350

90. fatty-acid-CoA ligase (hexadecanoate transport via vectoral Co-A coupling)
   CoA [cytosol] + H+ [periplasm] + Hexadecanoate (n-C16:0) [periplasm] + ATP [cytosol] => Diphosphate [cytosol] + H+ [cytosol] + AMP [cytosol] + Palmitoyl-CoA (n-C16:0CoA) [cytosol]
   Genes: ECABU_c19550 or ECABU_c20630

91. fatty-acid-CoA thioesterase (hexadecanoate), EC 3.1.2.2, 3.1.2.22
   Palmitoyl-CoA (n-C16:0CoA) + H2O => CoA + H+ + Hexadecanoate (n-C16:0)  (cytosol)
   Genes: ECABU_c05350

92. fatty-acid-CoA ligase (hexadecenoate transport via vectoral Co-A coupling)
   CoA [cytosol] + Hexadecenoate (n-C16:1) [periplasm] + H+ [periplasm] + ATP [cytosol] => Hexadecenoyl-CoA (n-C16:1CoA) [cytosol] + Diphosphate [cytosol] + H+ [cytosol] + AMP [cytosol]
   Genes: ECABU_c20630 or ECABU_c19550

93. fatty-acid-CoA thioesterase (hexadecenoate)
   Hexadecenoyl-CoA (n-C16:1CoA) + H2O => CoA + H+ + Hexadecenoate (n-C16:1)  (cytosol)
   Genes: ECABU_c05350

94. fatty-acid-CoA ligase (octadecanoate transport via vectoral Co-A coupling)
   CoA [cytosol] + H+ [periplasm] + ATP [cytosol] + octadecanoate (n-C18:0) [periplasm] => Stearoyl-CoA (n-C18:0CoA) [cytosol] + Diphosphate [cytosol] + H+ [cytosol] + AMP [cytosol]
   Genes: ECABU_c19550 or ECABU_c20630

95. fatty-acid-CoA thioesterase (octadecanoate), EC 3.1.2.2
   Stearoyl-CoA (n-C18:0CoA) + H2O => CoA + octadecanoate (n-C18:0) + H+  (cytosol)
   Genes: ECABU_c05350

96. fatty-acid-CoA ligase (octadecenoate transport via vectoral Co-A coupling)
   CoA [cytosol] + H+ [periplasm] + ATP [cytosol] + octadecenoate (n-C18:1) [periplasm] => Octadecenoyl-CoA (n-C18:1CoA) [cytosol] + Diphosphate [cytosol] + H+ [cytosol] + AMP [cytosol]
   Genes: ECABU_c20630 or ECABU_c19550

97. fatty-acid-CoA thioesterase (octadecenoate)
   H2O + Octadecenoyl-CoA (n-C18:1CoA) => CoA + H+ + octadecenoate (n-C18:1)  (cytosol)
   Genes: ECABU_c05350

98. fatty-acid-CoA ligase (hexanoate transport via vectoral Co-A coupling)
   CoA [cytosol] + H+ [periplasm] + Hexanoate (n-C6:0) [periplasm] + ATP [cytosol] => Diphosphate [cytosol] + Hexanoyl-CoA (n-C6:0CoA) [cytosol] + H+ [cytosol] + AMP [cytosol]
   Genes: ECABU_c20630 or ECABU_c19550

99. fatty-acid-CoA thioesterase (hexanoate)
   H2O + Hexanoyl-CoA (n-C6:0CoA) => CoA + Hexanoate (n-C6:0) + H+  (cytosol)
   Genes: ECABU_c05350

100. fatty-acid-CoA ligase (octanoate transport via vectoral Co-A coupling)
   CoA [cytosol] + H+ [periplasm] + octanoate (n-C8:0) [periplasm] + ATP [cytosol] => Diphosphate [cytosol] + H+ [cytosol] + Octanoyl-CoA (n-C8:0CoA) [cytosol] + AMP [cytosol]
   Genes: ECABU_c20630 or ECABU_c19550

101. fatty-acid-CoA thioesterase (octanoate)
   Octanoyl-CoA (n-C8:0CoA) + H2O => CoA + octanoate (n-C8:0) + H+  (cytosol)
   Genes: ECABU_c05350

102. glucosamine-1-phosphate N-acetyltransferase, EC 2.3.1.157, 2.3.1.4
   Acetyl-CoA + D-Glucosamine 1-phosphate => CoA + H+ + N-Acetyl-D-glucosamine 1-phosphate  (cytosol)
   Genes: ECABU_c42130

103. UDP-N-acetylglucosamine diphosphorylase, EC 2.7.7.23
   UTP + H+ + N-Acetyl-D-glucosamine 1-phosphate => Diphosphate + UDP-N-acetyl-D-glucosamine  (cytosol)
   Genes: ECABU_c42130

104. UDP-N-acetylglucosamine:undecaprenylphosphate N-acetylglucosamine -1-phosphate transferase
   UDP-N-acetyl-D-glucosamine + Undecaprenyl phosphate => Undecaprenyl diphospho N-acetyl-glucosamine + UMP  (cytosol)
   Genes: ECABU_c42630

105. UDP-N-acetyl-D-mannosaminuronic acid transferase, EC 2.4.1.180
   Undecaprenyl diphospho N-acetyl-glucosamine + UDP-N-acetyl-D-mannosaminouronate => UDP + Undecaprenyl-diphospho-N-acetylglucosamine-N-acetylmannosaminuronate + H+  (cytosol)
   Genes: ECABU_c42740

106. dTDP-N-4-acetamido-4,6-dideoxy-D-galactose transferase, EC 2.4.1.325
   Undecaprenyl-diphospho-N-acetylglucosamine-N-acetylmannosaminuronate + dTDP-4-acetamido-4,6-dideoxy-D-galactose => dTDP + H+ + Undecaprenyl-diphospho N-acetylglucosamine-N-acetylmannosaminuronate-N-acetamido-4,6-dideoxy-D-galactose  (cytosol)
   Genes: ECABU_c42720

107. UDP-N-acetylglucosamine 2-epimerase, EC 5.1.3.14
   UDP-N-acetyl-D-glucosamine <=> UDP-N-acetyl-D-mannosamine  (cytosol)
   Genes: ECABU_c42650

108. UDP-N-acetyl-D-mannosamine oxidoreductase, EC 1.1.1.336
   H2O + 2 NAD+ + UDP-N-acetyl-D-mannosamine => UDP-N-acetyl-D-mannosaminouronate + 3 H+ + 2 NADH  (cytosol)
   Genes: ECABU_c42660

109. UDP-N-acetylglucosamine 1-carboxyvinyltransferase, EC 2.5.1.7
   Phosphoenolpyruvate + UDP-N-acetyl-D-glucosamine => Phosphate + UDP-N-acetyl-3-O-(1-carboxyvinyl)-D-glucosamine  (cytosol)
   Genes: ECABU_c36030

110. UDP-N-acetylenolpyruvoylglucosamine reductase, EC 1.3.1.98
   UDP-N-acetyl-3-O-(1-carboxyvinyl)-D-glucosamine + H+ + NADPH => UDP-N-acetylmuramate + NADP+  (cytosol)
   Genes: ECABU_c44870

111. UDP-N-acetylmuramoyl-L-alanine synthetase, EC 6.3.2.8
   L-Alanine + UDP-N-acetylmuramate + ATP => ADP + UDP-N-acetylmuramoyl-L-alanine + Phosphate + H+  (cytosol)
   Genes: ECABU_c00960

112. UDP-N-acetylmuramoyl-L-alanyl-D-glutamate synthetase, EC 6.3.2.9
   UDP-N-acetylmuramoyl-L-alanine + D-Glutamate + ATP => ADP + UDP-N-acetylmuramoyl-L-alanyl-D-glutamate + Phosphate + H+  (cytosol)
   Genes: ECABU_c00930

113. UDP-N-acetylmuramoyl-L-alanyl-D-glutamyl-meso-2,6-diaminopimelate synthetase, EC 6.3.2.13
   UDP-N-acetylmuramoyl-L-alanyl-D-glutamate + meso-2,6-Diaminoheptanedioate + ATP => ADP + Phosphate + UDP-N-acetylmuramoyl-L-alanyl-D-gamma-glutamyl-meso-2,6-diaminopimelate + H+  (cytosol)
   Genes: ECABU_c00900

114. glucose-1-phosphate thymidylyltransferase, EC 2.7.7.24
   H+ + D-Glucose 1-phosphate + dTTP => dTDPglucose + Diphosphate  (cytosol)
   Genes: ECABU_c23710 or ECABU_c42680

115. dTDPglucose 4,6-dehydratase, EC 4.2.1.46
   dTDPglucose => dTDP-4-dehydro-6-deoxy-D-glucose + H2O  (cytosol)
   Genes: ECABU_c42670 or ECABU_c23730

116. dTDP-4-amino-4,6-dideoxy-D-glucose transaminase, EC 2.6.1.59
   dTDP-4-dehydro-6-deoxy-D-glucose + L-Glutamate => 2-Oxoglutarate + dTDP-4-amino-4,6-dideoxy-D-galactose  (cytosol)
   Genes: ECABU_c42700

117. dTDP-4-amino-4,6-dideoxy-D-glucose acetyltransferase, EC 2.3.1.210
   Acetyl-CoA + dTDP-4-amino-4,6-dideoxy-D-galactose => CoA + H+ + dTDP-4-acetamido-4,6-dideoxy-D-galactose  (cytosol)
   Genes: ECABU_c42690

118. dTDP 4 dehydrorhamnose 3 5 epimerase, EC 5.1.3.13
   dTDP-4-dehydro-6-deoxy-D-glucose => dTDP-4-dehydro-6-deoxy-L-mannose  (cytosol)
   Genes: ECABU_c23700

119. dTDP-4-dehydrorhamnose reductase, EC 1.1.1.133
   dTDP-4-dehydro-6-deoxy-L-mannose + H+ + NADPH => dTDP-L-rhamnose + NADP+  (cytosol)
   Genes: ECABU_c23720

120. UTP-glucose-1-phosphate uridylyltransferase (irreversible), EC 2.7.7.64, 2.7.7.9
   UTP + H+ + D-Glucose 1-phosphate => Diphosphate + UDPglucose  (cytosol)
   Genes: ECABU_c15180

121. UDPglucose 6-dehydrogenase, EC 1.1.1.22
   H2O + UDPglucose + 2 NAD+ => UDP-D-glucuronate + 3 H+ + 2 NADH  (cytosol)
   Genes: ECABU_c23560

122. glutamine-fructose-6-phosphate transaminase, EC 2.6.1.16
   L-Glutamine + D-Fructose 6-phosphate => D-Glucosamine 6-phosphate + L-Glutamate  (cytosol)
   Genes: ECABU_c42120

123. phosphoglucosamine mutase, EC 5.4.2.10
   D-Glucosamine 1-phosphate <=> D-Glucosamine 6-phosphate  (cytosol)
   Genes: ECABU_c35880

124. glutamate racemase, EC 5.1.1.3
   D-Glutamate <=> L-Glutamate  (cytosol)
   Genes: ECABU_c44820

125. myo-inositol 1-phosphatase, EC 3.1.3.25
   1D-myo-Inositol 1-phosphate + H2O => Phosphate + myo-Inositol  (cytosol)
   Genes: ECABU_c28390

126. undecaprenyl-diphosphatase
   Undecaprenyl diphosphate + H2O => Phosphate + H+ + Undecaprenyl phosphate  (cytosol)
   Genes: ECABU_c08820 or ECABU_c15610 or ECABU_c34760

127. Undecaprenyl phosphate 4-amino-4-deoxy L-arabinose synthase
   uridine 5''-diphospho-{beta}-4-deoxy-4-amino-L-arabinose + Undecaprenyl phosphate => UDP + undecaprenyl phosphate-4-amino-4-deoxy-L-arabinose  (cytosol)
   Genes: ECABU_c25880

128. undecaprenyl-diphosphatase (periplasm)
   Undecaprenyl diphosphate + H2O => H+ + Undecaprenyl phosphate + Phosphate  (periplasm)
   Genes: ECABU_c15610 or ECABU_c34760 or ECABU_c08820

129. GDP-4-dehydro-6-deoxy-D-mannose epimerase, EC 5
   GDP-4-dehydro-6-deoxy-D-mannose => GDP-4-oxo-L-fucose  (cytosol)
   Genes: ECABU_c23850

130. GDP-4-oxo-L-fucose reductase, EC 1.1.1.271
   GDP-4-oxo-L-fucose + H+ + NADPH => GDP-L-fucose + NADP+  (cytosol)
   Genes: ECABU_c23850

131. GDP-mannose mannosyl hydrolase
   H2O + GDP-D-mannose => D-Mannose + H+ + GDP  (cytosol)
   Genes: ECABU_c23840

132. GDP-mannose phyrophosphatase, EC 3.6.1.-, 3.6.1.21
   H2O + GDP-D-mannose => GMP + 2 H+ + D-Mannose 1-phosphate  (cytosol)
   Genes: ECABU_c27770

133. mannose-1-phosphate guanylyltransferase (GDP), EC 2.7.7.22
   GDP + H+ + D-Mannose 1-phosphate => Phosphate + GDP-D-mannose  (cytosol)
   Genes: ECABU_c23820

134. GDP-D-mannose dehydratase, EC 4.2.1.47
   GDP-D-mannose => H2O + GDP-4-dehydro-6-deoxy-D-mannose  (cytosol)
   Genes: ECABU_c23860

Genes: ECABU_c09860, ECABU_c01930, ECABU_c13060, ECABU_c26560, ECABU_c13085, ECABU_c31330, acpP, ECABU_c42720, ECABU_c42630, ECABU_c42740, ECABU_c04590, ECABU_c00970, ECABU_c15740, ECABU_c27590, ECABU_c27600, ECABU_c04820, ECABU_c05350, ECABU_c20630, ECABU_c19550, ECABU_c42130, ECABU_c23710, ECABU_c42680, ECABU_c15180, ECABU_c23850, ECABU_c23840, ECABU_c27770, ECABU_c42120, ECABU_c44820, ECABU_c23860, ECABU_c23820, ECABU_c28390, ECABU_c00920, ECABU_c35880, ECABU_c42690, ECABU_c42700, ECABU_c23720, ECABU_c42670, ECABU_c23730, ECABU_c00900, ECABU_c42660, ECABU_c42650, ECABU_c36030, ECABU_c00950, ECABU_c00930, ECABU_c00960, ECABU_c44870, ECABU_c08820, ECABU_c15610, ECABU_c34760, ECABU_c23560, ECABU_c00910, ECABU_c25880, ECABU_c23700